Fructose and mannose metabolism in an organism or community that the file does not name
Subsystem of Hpylori_iIT341.v1 (cnapy-org/metabolic-pathway-maps), a genome-scale metabolic model of an organism or community that the file does not name. It holds 3 reactions.
The model file names no subsystems; reactions are grouped by the subsystem or pathway that their identifiers have in BiGG, VMH, KEGG or MetaCyc, so a group may be only a fragment of its pathway.

reaction | equation | compartment | EC | gene rule | PMID
mannose-1-phosphate guanylyltransferase (GDP) reversible | GDP + H+ + D-Mannose 1-phosphate <-> GDP-D-mannose + Phosphate | cytosol | - | - | -
D-Fructose 1-phosphate D-glyceraldehyde-3-phosphate-lyase | D-Fructose 1-phosphate <-> Dihydroxyacetone phosphate + D-Glyceraldehyde | cytosol | 4.1.2.13 | - | -
GDP-L-fucose synthase | GDP-4-dehydro-6-deoxy-D-mannose + H+ + Nicotinamide adenine dinucleotide phosphate - reduced -> GDP-L-fucose + Nicotinamide adenine dinucleotide phosphate | cytosol | 1.1.1.271 | - | -